Citrate cycle (TCA cycle) in Bacteroides ovatus
Subsystem of 1912896.5 (emmamglass/ProbioticsAndWomensHealth), a genome-scale metabolic model of Bacteroides ovatus. It holds 11 reactions and 20 genes.
The model file names no subsystems; reactions are grouped by the subsystem or pathway that their identifiers have in BiGG, VMH, KEGG or MetaCyc, so a group may be only a fragment of its pathway.
Gene identifiers with a prefix, such as bxy:BXY_21340, appear to be sequence matches in KEGG and can belong to other species.

reaction | equation | compartment | EC | gene rule | PMID
rxn30643_c: Complex_II | Succinate + Q <-> Fumarate + QH2 | cytosol | 1.3.5.1 | bxy:BXY_21340 or bcae:A4V03_17825 or bcae:A4V03_17820 or caba:SBC2_75270 | -
rxn33856_c: Fumarate Hydratase | L-Malate <-> H2O + Fumarate | cytosol | 4.2.1.2 | boa:Bovatus_02322 | -
rxn34245_c: Malate Dehydrogenase (Nad) | L-Malate + NAD <-> Oxaloacetate + NADH + H+ | cytosol | 1.1.1.299, 1.1.1.37 | bxy:BXY_30180 or boa:Bovatus_02656 | -
rxn34204_c: Citrate Synthase | H2O + Acetyl-CoA + Oxaloacetate -> Citrate + CoA + H+ | cytosol | 2.3.3.1, 2.3.3.16, 2.3.3.3 | bxy:BXY_12330 | -
rxn33231_c: Aconitate Hydratase | Citrate <-> H2O + cis-Aconitate | cytosol | 4.2.1.3, 4.2.1.4 | boa:Bovatus_02116 or hyf:DTO96_101282 | -
rxn34304_c: Aconitate Hydratase, Cytoplasmic, Putative / Citrate Hydro-Lyase/Aconitase, Putative | cis-Aconitate + H2O <-> Isocitrate | cytosol | 4.2.1.3 | boa:Bovatus_02116 or hyf:DTO96_101282 | -
rxn32171_c: Isocitrate:Nadp+ Oxidoreductase | Isocitrate + NADP <-> NADPH + H+ + Oxalosuccinate | cytosol | 1.1.1.42 | boa:Bovatus_02115 or ast:Asulf_00412 | -
rxn25051_c: IDH (ambiguous) | Oxalosuccinate + H+ -> CO2 + 2-Oxoglutarate | cytosol | 1.1.1.42, 4.1.1.- | boa:Bovatus_02115 or ast:Asulf_00412 | -
rxn28116_c: Pyruvic Carboxylase | ATP + Pyruvate + H2CO3 -> ADP + Phosphate + Oxaloacetate + H+ | cytosol | 6.4.1.1 | bxy:BXY_47020 or wsu:WS0565 or crx:CRECT_0496 or boa:Bovatus_03103 | -
rxn28991_c: Succinate Thiokinase | ATP + CoA + Succinate <-> Succinyl-CoA + ADP + Phosphate | cytosol | 6.2.1.5 | boa:Bovatus_00832 or boa:Bovatus_00833 or bcac:CGC64_13280 | -
rxn31235_c: 2-oxoacid dehydrogenase family protein | Succinyl-CoA + Dihydrolipoamide-E <-> S-Succinyldihydrolipoamide-E + CoA | cytosol | 2.3.1.61 | boa:Bovatus_00156 | -